One subsystem of Streptomyces coelicolor A3(2) SEED model (ModelSEED/ProjectNotebooks), a genome-scale metabolic model of Streptomyces coelicolor A3(2): 4 reactions and 3 genes.

reaction | equation | compartment | EC | gene rule | PMID
ATP:D-glucose 6-phosphotransferase | ATP + beta-D-Glucose ⇌ ADP + beta-D-Glucose 6-phosphate | cytosol | 2.7.1.1 | peg.2092 | -
ATP:alpha-D-glucose-1-phosphate adenyltransferase | ATP + Glucose-1-phosphate ⇌ PPi + ADPglucose | cytosol | 2.7.7.27 | peg.928 | -
UTP:alpha-D-glucose-1-phosphate uridylyltransferase | UTP + Glucose-1-phosphate ⇌ PPi + UDP-glucose | cytosol | 2.7.7.9 | peg.3142 | -
ATP:D-glucose 6-phosphotransferase | ATP + D-Glucose ⇌ ADP + D-glucose-6-phosphate | cytosol | 2.7.1.1 | peg.2092 | -

Genes: peg.2092, peg.928, peg.3142

Subsystem: Sucrose Metabolism